Glycerolipid metabolism in Lacticaseibacillus rhamnosus
Subsystem of Lactobacillus rhamnosus L31 (Tjmoutinho/Lactobacillus), a genome-scale metabolic model of Lacticaseibacillus rhamnosus. It holds 3 reactions and 5 genes.
The model file names no subsystems; reactions are grouped by the subsystem or pathway that their identifiers have in BiGG, VMH, KEGG or MetaCyc, so a group may be only a fragment of its pathway.

- NAD + Glycerol ⇌ NADH + H+ + Glycerone in the cytosol. glycerol:NAD+ 2-oxidoreductase (EC 1.1.1.6), encoded by 1390386_._3_._peg_._2065 or 1390386_._3_._peg_._2065.
- ATP + Glycerol ⇌ ADP + H+ + Glycerol-3-phosphate in the cytosol. ATP:glycerol 3-phosphotransferase (EC 2.7.1.30), encoded by 1390386_._3_._peg_._1801 or 1390386_._3_._peg_._2682.
- NAD + Glycerol ⇌ NADH + H+ + D-Glyceraldehyde in the cytosol. Glycerol:NAD+ oxidoreductase (EC 1.1.1.-, 1.1.1.1, 1.1.1.21), encoded by 1390386_._3_._peg_._1828 or 1390386_._3_._peg_._2785.